TBhypometabat3180Balanced (celawson87/reverseEcology): Isobutyryl-CoA to Propionyl-CoA Module|Isoleucine degradation|Acetone Butanol Ethanol Synthesis|Acetyl-CoA fermentation to Butyrate|Valine degradation
Organism: an organism or community that the file does not name
3 reactions and 6 genes.

- NAD + Butyryl-CoA -> H+ + Crotonyl-CoA + NADH in the cytoplasm. Butanoyl-CoA:(acceptor) 2,3-oxidoreductase (EC 1.3.1.44, 1.3.99.2), encoded by kb|g.234898.CDS.950 or kb|g.234898.CDS.333 or kb|g.234898.CDS.865 or kb|g.234898.CDS.306 or kb|g.234898.CDS.126 or kb|g.234898.CDS.374.
- 2 Isobutyryl-CoA + O2 -> 2 H2O + 2 Methacrylyl-CoA in the cytoplasm. 2-Methylpropanoyl-CoA:oxygen 2,3-oxidoreductase (EC 1.3.99.2), encoded by kb|g.234898.CDS.950 or kb|g.234898.CDS.333 or kb|g.234898.CDS.865 or kb|g.234898.CDS.306 or kb|g.234898.CDS.126 or kb|g.234898.CDS.374.
- O2 + 2 2-Methylbutyryl-CoA -> 2 H2O + 2 Tiglyl-CoA in the cytoplasm. (S)-2-methylbutanoyl-CoA:oxygen 2,3-oxidoreductase (EC 1.3.99.2), encoded by kb|g.234898.CDS.950 or kb|g.234898.CDS.333 or kb|g.234898.CDS.865 or kb|g.234898.CDS.306 or kb|g.234898.CDS.126 or kb|g.234898.CDS.374.

Genes: kb|g.234898.CDS.950, kb|g.234898.CDS.333, kb|g.234898.CDS.865, kb|g.234898.CDS.306, kb|g.234898.CDS.126, kb|g.234898.CDS.374